MetaCyc:pyridoxal 5'-phosphate salvage II (plants) in Arabidopsis thaliana
Subsystem of Model Exported from COBRA Toolbox (emilpaulitz/PCM), a genome-scale metabolic model of Arabidopsis thaliana. It holds 7 reactions and 2 genes.

reaction | equation | compartment | EC | gene rule | PMID
R00277: pyridoxamine-5'-phosphate:oxygen oxidoreductase (deaminating) | H2O, water + O2, oxygen + H+, proton + Pyridoxamine phosphate -> Ammonia + Hydrogen peroxide + Pyridoxal phosphate | chloroplast | 1.4.3.5 | PPOX [At5g49970] | -
R00278: pyridoxine 5'-phosphate:oxygen oxidoreductase | O2, oxygen + Pyridoxine phosphate -> Hydrogen peroxide + Pyridoxal phosphate | chloroplast | 1.4.3.5 | PPOX [At5g49970] | -
R01708: pyridoxine:NADP+ 4-oxidoreductase | NADP+ + Pyridoxine <-> NADPH + H+, proton + Pyridoxal | chloroplast | 1.1.1.65 | PLR1 [At5g53580] | -
R00174: ATP:pyridoxal 5'-phosphotransferase | Adenosine 5-triphosphate + H+, proton + Pyridoxal -> Adenosine 5-diphosphate + Pyridoxal phosphate | chloroplast | 2.7.1.35 | - | -
R01909: ATP:pyridoxine 5'-phosphotransferase | Adenosine 5-triphosphate + H+, proton + Pyridoxine -> Adenosine 5-diphosphate + Pyridoxine phosphate | chloroplast | 2.7.1.35 | - | -
R01911: pyridoxine-5'-phosphate phosphohydrolase | H2O, water + Pyridoxine phosphate -> Orthophosphate + 2 H+, proton + Pyridoxine | chloroplast | 3.1.3.74 | - | -
R02493: ATP:pyridoxal 5'-phosphotransferase | Adenosine 5-triphosphate + H+, proton + Pyridoxamine -> Adenosine 5-diphosphate + Pyridoxamine phosphate | chloroplast | 2.7.1.35 | - | -